cmtKEGGModel (sysbiomics/Cordyceps_militaris-GEM), a genome-scale metabolic model of an organism or community that the file does not name: subsystems with one or two reactions

Microbial metabolism in diverse environments
1. methanol:hydrogen-peroxide oxidoreductase (R00602), EC 1.11.1.21, 1.11.1.6, 1.11.1.7
   Hydrogen peroxide + Methanol <-> 2 H2O + Formaldehyde  (system)
   Genes: (CCM_01912) or (CCM_02506) or (CCM_07732) or (CCM_08201) or (CCM_09023)
2. rxn04472 (R06622), EC 1.14.13.22
   NADPH + Oxygen + H+ + 2-Hydroxycyclohexan-1-one <-> H2O + NADP+ + 1-Oxa-2-oxo-3-hydroxycycloheptane  (system)
   Genes: (CCM_00784) or (CCM_01941) or (CCM_02589) or (CCM_02795) or (CCM_03632) or (CCM_04356) or (CCM_06905)

Dioxin degradation
1. salicylate,NADH:oxygen oxidoreductase (1-hydroxylating, decarboxylating) (R00818), EC 1.14.13.1
   NADH + Oxygen + H+ + Salicylate <-> H2O + NAD+ + CO2 + Catechol  (system)
   Genes: (CCM_00583) or (CCM_02700) or (CCM_02983) or (CCM_06214) or (CCM_08211) or (CCM_08274) or (CCM_08470) or (CCM_08664)

Biosynthesis of amino acids
1. L-histidinol:NAD+ oxidoreductase (R01158), EC 1.1.1.23
   H2O + 2 NAD+ + L-Histidinol -> 2 NADH + 2 H+ + L-Histidine  (system)
   Genes: CCM_05425

Carbon metabolism
1. citrate hydroxymutase (R01324), EC 4.2.1.3
   Citrate <-> Isocitrate  (system)
   Genes: CCM_01191

Isoquinoline alkaloid biosynthesis
1. Monophenol,L-dopa:oxygen oxidoreductase (R02383), EC 1.14.13.-, 1.14.18.1
   NADH + Oxygen + H+ + Tyramine <-> H2O + NAD+ + Dopamine  (system)
   Genes: (CCM_02058) or (CCM_04043) or (CCM_07390) or (CCM_08750) or (CCM_09562)
2. S-adenosyl-L-methionine:(S)-coclaurine-N-methyltransferase (R04692), EC 2.1.1.115, 2.1.1.140
   S-Adenosyl-L-methionine + (S)-Coclaurine <-> S-Adenosyl-L-homocysteine + H+ + (S)-N-Methylcoclaurine  (system)
   Genes: CCM_05703

Polycyclic aromatic hydrocarbon degradation
1. 1-hydroxy-2-naphthoate,NADH:oxygen oxidoreductase (2-hydroxylating, decarboxylating) (R05632), EC 1.14.13.1, 1.14.13.135
   NADH + Oxygen + H+ + 1-Hydroxy-2-naphthoate <-> H2O + NAD+ + CO2 + Naphthalene-1,2-diol  (system)
   Genes: (CCM_00583) or (CCM_02700) or (CCM_02983) or (CCM_06214) or (CCM_08211) or (CCM_08274) or (CCM_08470) or (CCM_08664)
2. rxn11686 (R07687), EC 1.14.-.-
   Oxygen + 2 H+ + 2 e- + Anthracene <-> Anthracene-9,10-dihydrodiol  (system)
   Genes: CCM_00610

Glycosphingolipid biosynthesis - globo and isoglobo series
1. R05963_c (R05963), EC 3.2.1.52
   H2O + Globoside (G00094) <-> N-Acetyl-D-galactosamine + Globotriaosylceramide  (system)
   Genes: (CCM_04621) or (CCM_08713)
2. R05961, EC 3.2.1.22, 3.2.1.47
   H2O + Globotriaosylceramide <-> D-Galactose + Lactosylceramide  (system)
   Genes: (CCM_08208) or (CCM_09074)

Glycosphingolipid biosynthesis - ganglio series
1. D-Galactosyl-N-acetyl-D-galactosaminyl-(N-acetylneuraminyl)-D- (R06010), EC 3.2.1.23
   H2O + GM1 <-> D-Galactose + GM2  (system)
   Genes: (CCM_08207) or (CCM_08698)
2. N-Acetyl-D-galactosaminyl-(N-acetylneuraminyl)-D-galactosyl-D- (R06004), EC 3.2.1.52
   H2O + GM2 <-> N-Acetyl-D-galactosamine + GM3 (G00108)  (system)
   Genes: (CCM_03481) or (CCM_08995) or (CCM_09240)

Limonene and pinene degradation
1. Aldehyde:NAD+ oxidoreductase (R06366), EC 1.2.1.3
   H2O + NAD+ + Perillyl aldehyde -> NADH + H+ + Perillic acid  (system)
   Genes: (CCM_03300) or (CCM_05126) or (CCM_05384) or (CCM_05450) or (CCM_07151) or (CCM_07713) or (CCM_08195) or (CCM_08475)
2. alpha-Pinene monooxygenase (R06404), EC 1.14.-.-
   Oxygen + 2 H+ + 2 e- + alpha-Pinene -> H2O + Pinocarveol  (system)
   Genes: CCM_00610

Biosynthesis of ansamycins
1. sedoheptulose-7-phosphate:D-glyceraldehyde-3-phosphate glycolaldehydetransferase; (R06590), EC 2.2.1.1
   D-Ribose 5-phosphate + Aminofructose 6-phosphate <-> Sedoheptulose 7-phosphate + Iminoerythrose 4-phosphate  (system)
   Genes: CCM_00345

Geraniol degradation
1. 3-hydroxy-3-(4-methylpent-3-en-1-yl)glutaryl-CoA acetate-lyase (7-methyl-3-oxooct-6-enoyl-CoA-forming) (R08090), EC 4.1.3.26, 4.1.3.4
   3-Hydroxy-3-(4-methylpent-3-en-1-yl)glutaryl-CoA -> Acetate + 7-Methyl-3-oxo-6-octenoyl-CoA  (system)
   Genes: CCM_05188
2. rxn07878 (R08089), EC 1.3.99.-
   Acceptor + Citronellyl-CoA -> Reduced acceptor + Geranoyl-CoA  (system)
   Genes: (CCM_01908) or (CCM_03805)

Insect hormone biosynthesis
1. farnesal:NAD+ oxidoreductase (R08146), EC 1.2.1.3
   H2O + NAD+ + 2-trans,6-trans-Farnesal -> NADH + H+ + Farnesoic acid  (system)
   Genes: (CCM_03300) or (CCM_05126) or (CCM_05384) or (CCM_05450) or (CCM_07151) or (CCM_07713) or (CCM_08195) or (CCM_08475)

Biosynthesis of secondary metabolites
1. 2-Oxoglutarate dehydrogenase complex (R08549), EC 1.2.4.2, 1.8.1.4, 2.3.1.61
   NAD+ + CoA + 2-Oxoglutarate -> NADH + CO2 + H+ + Succinyl-CoA  (system)
   Genes: (CCM_01205) or (CCM_01222) or (CCM_07430)

Monobactam biosynthesis
1. L-aspartate-4-semialdehyde hydro-lyase [adding pyruvate and cyclizing; (2S,4S)-4-hydroxy-2,3,4,5-tetrahydrodipicolinate-forming] (R10147), EC 4.3.3.7
   Pyruvate + L-Aspartate 4-semialdehyde <-> H2O + (2S,4S)-4-Hydroxy-2,3,4,5-tetrahydrodipicolinate  (system)
   Genes: CCM_08247

D-Glutamine and D-glutamate metabolism
1. D-Glutamine amidohydrolase (R01579), EC 3.5.1.2, 3.5.1.35, 3.5.1.38
   H2O + D-Glutamine <-> Ammonia + D-Glutamate  (system)
   Genes: CCM_09001

Sesquiterpenoid and triterpenoid biosynthesis
1. trans,trans-Farnesyl-diphosphate farnesyltransferase (bicyclizing) (R02307), EC 4.2.3.9
   trans,trans-Farnesyl diphosphate <-> Diphosphate + Aristolochene  (system)
   Genes: CCM_03050

D-Arginine and D-ornithine metabolism
1. D-Ornithine:oxygen oxidoreductase (deaminating) (R02457), EC 1.4.3.3
   H2O + Oxygen + D-Ornithine <-> Ammonia + Hydrogen peroxide + 5-Amino-2-oxopentanoic acid  (system)
   Genes: (CCM_00020) or (CCM_05276) or (CCM_08638)
2. D-Arginine:oxygen oxidoreductase (deaminating) (R02923), EC 1.4.3.3
   H2O + Oxygen + D-Arginine <-> Ammonia + Hydrogen peroxide + 5-Guanidino-2-oxopentanoate  (system)
   Genes: (CCM_00020) or (CCM_05276) or (CCM_08638)

Butanoate metabolism
1. 2-Hydroxyglutarate:(acceptor) 2-oxidoreductase (R03534), EC 1.1.99.2
   2-Oxoglutarate + FADH2 -> FAD + 2-Hydroxyglutarate  (system)
   Genes: CCM_05328

Stilbenoid, diarylheptanoid and gingerol biosynthesis
1. rxn02968 (R04257), EC 1.14.-.-
   Resveratrol <-> Piceatannol  (system)
   Genes: CCM_00610

Glycosaminoglycan biosynthesis - heparan sulfate / heparin
1. R05930, EC 2.4.1.223
   UDP-N-acetyl-D-glucosamine + (Gal)2(GlcA)1(Xyl)1(Ser)1 <-> UDP (G10619) + (Gal)2(GlcA)1(GlcNAc)1(Xyl)1(Ser)1  (system)
   Genes: CCM_02315
2. R05936, EC 2.4.1.224
   UDP-N-acetyl-D-glucosamine + (Gal)2(GlcA)2(GlcNAc)1(Xyl)1(Ser)1 <-> UDP (G10619) + (Gal)2(GlcA)2(GlcNAc)2(Xyl)1(Ser)1  (system)
   Genes: CCM_02315

Biosynthesis of enediyne antibiotics
1. acyl-CoA:malonyl-CoA C-acyltransferase (decarboxylating, oxoacyl-reducing, thioester-hydrolysing and cyclizing) (R07253), EC 2.3.1.165
   NADPH + Acetyl-CoA + H+ + 3 Malonyl-CoA <-> H2O + NADP+ + 4 CoA + 3 CO2 + 6-Methylsalicylate  (system)
   Genes: (CCM_00603) or (CCM_01518) or (CCM_01946) or (CCM_04722) or (CCM_08018) or (CCM_08261) or (CCM_09042) or (CCM_09346)

Brassinosteroid biosynthesis
1. R09761, EC 1.14.-.-
   Castasterone -> 26-Hydroxycastasterone  (system)
   Genes: CCM_00610
2. R09762, EC 1.14.-.-
   Brassinolide -> 26-Hydroxybrassinolide  (system)
   Genes: CCM_00610